One subsystem of 164 (SBRG/bigg_models), a genome-scale metabolic model of an organism or community that the file does not name: 10 reactions and 9 genes.

reaction | equation | compartment | EC | gene rule | PMID
Phosphoribosylpyrophosphate synthetase | alpha-D-Ribose 5-phosphate + ATP <-> H+ + AMP + 5-Phospho-alpha-D-ribose 1-diphosphate | cytosol | 2.7.6.1 | SFxv_1382 | -
ATP phosphoribosyltransferase | ATP + 5-Phospho-alpha-D-ribose 1-diphosphate -> Diphosphate + 1-(5-Phosphoribosyl)-ATP | cytosol | 2.4.2.17 | SFxv_2316 | -
Phosphoribosyl-ATP pyrophosphatase | 1-(5-Phosphoribosyl)-ATP + H2O -> H+ + Diphosphate + 1-(5-Phosphoribosyl)-AMP | cytosol | 3.6.1.31 | SFxv_2323 | -
Phosphoribosyl-AMP cyclohydrolase | H2O + 1-(5-Phosphoribosyl)-AMP -> 1-(5-Phosphoribosyl)-5-[(5-phosphoribosylamino)methylideneamino]imidazole-4-carboxamide | cytosol | 3.5.4.19 | SFxv_2323 | -
1-(5-phosphoribosyl)-5-[(5-phosphoribosylamino)methylideneamino)imidazole-4-carboxamide isomerase | 1-(5-Phosphoribosyl)-5-[(5-phosphoribosylamino)methylideneamino]imidazole-4-carboxamide <-> 5-[(5-phospho-1-deoxyribulos-1-ylamino)methylideneamino]-1-(5-phosphoribosyl)imidazole-4-carboxamide | cytosol | 5.3.1.16 | SFxv_2321 | -
Imidazole-glycerol-3-phosphate synthase | L-Glutamine + 5-[(5-phospho-1-deoxyribulos-1-ylamino)methylideneamino]-1-(5-phosphoribosyl)imidazole-4-carboxamide -> H+ + D-erythro-1-(Imidazol-4-yl)glycerol 3-phosphate + L-Glutamate + 5-Amino-1-(5-Phospho-D-ribosyl)imidazole-4-carboxamide | cytosol | 2.4.2.-, 4.1.3.-, 4.3.2. | SFxv_2320 and SFxv_2322 | -
Imidazoleglycerol-phosphate dehydratase | D-erythro-1-(Imidazol-4-yl)glycerol 3-phosphate -> H2O + 3-(Imidazol-4-yl)-2-oxopropyl phosphate | cytosol | 4.2.1.19 | SFxv_2319 | -
Histidinol-phosphate transaminase | 3-(Imidazol-4-yl)-2-oxopropyl phosphate + L-Glutamate -> L-Histidinol phosphate + 2-Oxoglutarate | cytosol | 2.6.1.9 | SFxv_2318 | -
Histidinol-phosphatase | H2O + L-Histidinol phosphate -> Phosphate + L-Histidinol | cytosol | 3.1.3.15 | SFxv_2319 | -
Histidinol dehydrogenase | H2O + 2 NAD+ + L-Histidinol -> L-Histidine + 3 H+ + 2 NADH | cytosol | 1.1.1.23 | SFxv_2317 | -

Subsystem: Histidine Metabolism